469618.10 (emmamglass/Bacterial_Pathogens_GENRE_Database): Alanine, aspartate and glutamate metabolism
Organism: Fusobacterium varium ATCC 27725
20 reactions and 26 genes.
The model file names no subsystems; reactions are grouped by the subsystem or pathway that their identifiers have in BiGG, VMH, KEGG or MetaCyc, so a group may be only a fragment of its pathway.
The model names genes by KEGG entries, such as ful:C4N20_11045. These are probably homologs, not this organism's own genes.

1. L-Alanine:NAD+ oxidoreductase (deaminating), EC 1.4.1.1
   H2O + NAD + L-Alanine <=> NADH + NH3 + Pyruvate + H+  (cytosol)
   Genes: ful:C4N20_11045

2. Alanine--Glyoxylate Aminotransferase, EC 2.6.1.44
   L-Alanine + Glyoxalate <=> Pyruvate + Glycine  (cytosol)
   Genes: pcl:Pcal_1612

3. 2-Oxosuccinamate amidohydrolase, EC 3.5.1.-, 3.5.1.3
   2-Oxosuccinamate + H2O <=> NH3 + Oxaloacetate  (cytosol)
   Genes: fva:FV113G1_01740

4. 2-oxoglutarate-glutamate aminotransferase, EC 2.6.1.1
   2-Oxoglutarate + L-Aspartate <=> L-Glutamate + Oxaloacetate  (cytosol)
   Genes: fva:FV113G1_10970 or eat:EAT1b_3021

5. Glucosamine--Fructose-6-Phosphate Aminotransferase (Isomerizing), EC 2.6.1.16
   L-Glutamine + D-fructose-6-phosphate <=> D-Glucosamine phosphate + L-Glutamate  (cytosol)
   Genes: lfb:C1X05_09295 or ful:C4N20_10260 or flu:CHH17_15025 or hbv:ABIV_0873

6. GOGAT, EC 1.4.1.13
   NADP + 2 L-Glutamate <=> NADPH + 2-Oxoglutarate + L-Glutamine + H+  (cytosol)
   Genes: fva:FV113G1_09890

7. Glutamate Dehydrogenase 2, EC 1.4.1.3, 1.4.1.4
   H2O + NADP + L-Glutamate <=> NADPH + NH3 + 2-Oxoglutarate + H+  (cytosol)
   Genes: fva:FV113G1_09890

8. 2-Oxoglutaramate amidohydrolase, EC 3.5.1.-, 3.5.1.111, 3.5.1.3
   2-Oxoglutaramate + H2O <=> NH3 + 2-Oxoglutarate  (cytosol)
   Genes: fva:FV113G1_01740

9. L-Glutamate:NAD+ oxidoreductase (deaminating), EC 1.4.1.2, 1.4.1.3, 1.4.1.4
   H2O + NAD + L-Glutamate <=> NADH + NH3 + 2-Oxoglutarate + H+  (cytosol)
   Genes: fgo:C4N16_07385

10. GLUN, EC 3.5.1.2, 3.5.1.38, 6.3.5.4
   H2O + L-Glutamine => NH3 + L-Glutamate  (cytosol)
   Genes: fva:FV113G1_24580 or fva:FV113G1_24590 or aol:S58_44890 or fva:FV113G1_30810

11. Glutamate-Ammonia Ligase, EC 6.3.1.2
   ATP + NH3 + L-Glutamate => ADP + Phosphate + L-Glutamine + H+  (cytosol)
   Genes: fva:FV113G1_04010

12. AS, EC 6.3.5.4
   H2O + ATP + L-Aspartate + L-Glutamine => PPi + AMP + L-Glutamate + 2 H+ + L-Asparagine  (cytosol)
   Genes: ccro:CMC5_017220

13. (S)-1-Pyrroline-5-Carboxylate:Nad+ Oxidoreductase, EC 1.5.1.12
   1-Pyrroline-5-carboxylate + 2 H2O + NAD <=> NADH + L-Glutamate + H+  (cytosol)

14. ASNN, EC 3.5.1.1, 3.5.1.38
   H2O + L-Asparagine => NH3 + L-Aspartate  (cytosol)
   Genes: ftn:FTN_0588 or fva:FV113G1_18690

15. L-Aspartate:ammonia ligase (AMP-forming), EC 6.3.1.1, 6.3.5.4
   ATP + NH3 + L-Aspartate => L-Asparagine + PPi + AMP + 2 H+  (cytosol)
   Genes: fva:FV113G1_16560

16. L-ASPARTATE-OXIDASE-RXN, EC 1.4.3.16, 1.4.3.2
   H2O + O2 + L-Aspartate => NH3 + H2O2 + Oxaloacetate  (cytosol)
   Genes: ful:C4N20_03260

17. L-Aspartate ammonia-lyase, EC 3.5.1.38, 4.3.1.1
   L-Aspartate <=> NH3 + Fumarate  (cytosol)
   Genes: fva:FV113G1_18700

18. 2-(Nomega-L-arginino)succinate arginine-lyase (fumarate-forming), EC 4.3.2.1
   L-Argininosuccinate <=> L-Arginine + Fumarate  (cytosol)
   Genes: fva:FV113G1_24000

19. Aspartate Racemase, EC 5.1.1.13
   L-Aspartate <=> D-Aspartate  (cytosol)
   Genes: fva:FV113G1_33500 or ful:C4N20_07645

20. ARGSS, EC 6.3.4.5
   ATP + L-Aspartate + Citrulline => PPi + AMP + 2 H+ + L-Argininosuccinate  (cytosol)
   Genes: ful:C4N20_01650